Alternate Carbon, Ascorbate and Aldarate Metabolism in an organism or community that the file does not name
Subsystem of P1_D10 (Mvgnu/glyclact), a genome-scale metabolic model of an organism or community that the file does not name. It holds 3 reactions.
The model file names no subsystems; reactions are grouped by the subsystem or pathway that their identifiers have in BiGG, VMH, KEGG or MetaCyc, so a group may be only a fragment of its pathway.

- 2,5-diketo-D-gluconate + H+ + Nicotinamide adenine dinucleotide phosphate - reduced → 2-Dehydro-D-gluconate + Nicotinamide adenine dinucleotide phosphate in the cytosol. 2 5 diketo D gluconate reductase, no gene assigned.
- D-Galacturonate + H2O + Nicotinamide adenine dinucleotide ⇌ D-Galactarate + 2 H+ + Nicotinamide adenine dinucleotide - reduced in the cytosol. Galacturonate dehydrogenase, no gene assigned.
- D-Glucuronate + H2O + Nicotinamide adenine dinucleotide ⇌ D-Glucarate + 2 H+ + Nicotinamide adenine dinucleotide - reduced in the cytosol. Glucoronate dehydrogenase, no gene assigned.